A KEGG organism pathway
Organism: Chlamydia trachomatis A/363 (Prokaryotes > Bacteria > Chlamydiota > Chlamydia)
Projected from a reference pathway through KEGG orthologs, so not all of it need apply to this organism.

Reactions:
D-Alanine => D-Alanyl-D-alanine. ATP + 2 D-Alanine <=> ADP + Orthophosphate + D-Alanyl-D-alanine (R01150, EC 6.3.2.4). Catalysed by D-alanine-D-alanine ligase: A363_00824.
D-Glutamate => UDP-N-acetylmuramoyl-L-alanyl-D-glutamate. ATP + UDP-N-acetylmuramoyl-L-alanine + D-Glutamate <=> ADP + Orthophosphate + UDP-N-acetylmuramoyl-L-alanyl-D-glutamate (R02783, EC 6.3.2.9). Catalysed by UDP-N-acetylmuramoylalanine--D-glutamate ligase: A363_00820.
LL-2,6-Diaminoheptanedioate <=> meso-2,6-Diaminoheptanedioate (R02735, EC 5.1.1.7). Catalysed by diaminopimelate epimerase: A363_00463.

This pathway is D-Amino acid metabolism - Chlamydia trachomatis A/363.
KEGG pathway ctrq00470
Class: Metabolism > Metabolism of other amino acids
